Galactose metabolism in Nitrosococcus halophilus Nc 4
Subsystem of KBase model GCF_000024725.1, a genome-scale metabolic model of Nitrosococcus halophilus Nc 4. It holds 3 reactions and 6 genes.
The model file names no subsystems; reactions are grouped by the subsystem or pathway that their identifiers have in BiGG, VMH, KEGG or MetaCyc, so a group may be only a fragment of its pathway.

1. ATP:D-tagatose-6-phosphate 1-phosphotransferase, EC 2.7.1.11, 2.7.1.144, 2.7.1.56
   ATP + D-Tagatose 6-phosphate <-> ADP + H+ + D-Tagatose 1,6-biphosphate  (cytosol)
   Genes: NHAL_RS07680 or NHAL_RS02470

2. UDPglucose 4-epimerase, EC 5.1.3.2
   UDP-glucose <-> UDP-galactose  (cytosol)
   Genes: NHAL_RS16070 and NHAL_RS11530 and NHAL_RS17565

3. UDP-D-galactopyranose furanomutase, EC 5.4.99.9
   UDP-galactose <-> UDP-D-galacto-1,4-furanose  (cytosol)
   Genes: NHAL_RS03010

Genes: NHAL_RS07680, NHAL_RS02470, NHAL_RS16070, NHAL_RS11530, NHAL_RS17565, NHAL_RS03010